Two-component system - Halomonas sp. TD01
KEGG pathway hbp02020
Organism: Halomonas sp. TD01 (Prokaryotes > Bacteria > other Gammaproteobacteria > Halomonas)
Projected from a reference pathway through KEGG orthologs, so not all of it need apply to this organism.
Class: Environmental Information Processing > Signal transduction

Interactions and regulation (reference wiring, genes placed by orthology)
- Orthophosphate is linked to HPTD01_1230 [phoR] (relation type not given).
- HPTD01_1230 [phoR] activates HPTD01_1229 [phoB] by phosphorylation.
- Nitrate/Nitrite is linked to HPTD01_2860 [narX] (relation type not given).
- HPTD01_2860 [narX] activates HPTD01_2859 [narL] by phosphorylation.
- HPTD01_2859 [narL] represses expression of HPTD01_2878 [frdA], HPTD01_2879 [frdB], HPTD01_2880 [frdC] and HPTD01_2881 [frdD].
- HPTD01_2859 [narL] induces expression of HPTD01_2867 [narG], HPTD01_2868 [narH], HPTD01_2869 [narJ] and HPTD01_2870 [narI].
- HPTD01_1845 [rstB] activates HPTD01_1844 [rstA] by phosphorylation.
- HPTD01_414 [csrA] induces expression of HPTD01_2747 [barA].
- HPTD01_2747 [barA] activates HPTD01_3729 [uvrY] by phosphorylation.
- Copper is linked to HPTD01_1485 [cusS] (relation type not given).
- HPTD01_1485 [cusS] activates HPTD01_1486 [cusR] by phosphorylation.
- HPTD01_1985 [baeS] activates HPTD01_1984 [baeR] by phosphorylation.
- L-Noradrenaline/L-Adrenaline activates HPTD01_1198 [qseC]/HPTD01_2384 [qseC].
- HPTD01_1198 [qseC]/HPTD01_2384 [qseC] activates HPTD01_1199 [qseB]/HPTD01_2383 [qseB] by phosphorylation.
- HPTD01_1199 [qseB]/HPTD01_2383 [qseB] induces expression of HPTD01_1349 [fliC]/HPTD01_1701 [fliC]/HPTD01_1702 [fliC], HPTD01_1026 [fliA], HPTD01_1025 [motA]/HPTD01_1042 [motA]/HPTD01_133 [motA], HPTD01_1044 [flhD] and HPTD01_1043 [flhC].
- Potassium cation activates HPTD01_3561 [kdpD].
- HPTD01_3561 [kdpD] activates HPTD01_3560 [kdpE] by phosphorylation.
- HPTD01_3560 [kdpE] induces expression of HPTD01_3564 [kdpA], HPTD01_3563 [kdpB] and HPTD01_3562 [kdpC].
- Nitrogen is linked to HPTD01_920 [glnL] (relation type not given).
- HPTD01_920 [glnL] activates HPTD01_919 [glnG] by phosphorylation.
- HPTD01_919 [glnG] induces expression of HPTD01_1588 [glnA]/HPTD01_922 [glnA].
- Succinate/(S)-Malate/L-Aspartate is linked to HPTD01_1085 [dctB] (relation type not given).
- HPTD01_1085 [dctB] activates HPTD01_1086 [dctD] by phosphorylation.
- HPTD01_2626 [rpoN] induces expression of HPTD01_2987 [pilA]/HPTD01_2988 [pilA].
- L-Noradrenaline/L-Adrenaline is linked to HPTD01_1198 [qseC]/HPTD01_2384 [qseC] (relation type not given).
- The complex of HPTD01_1040 [cheA]/HPTD01_1648 [cheA] + HPTD01_1037 [aer] group (HPTD01_1037 [aer], HPTD01_2399 [aer], HPTD01_1034 [tsr], HPTD01_1038 [tsr], HPTD01_3623 [tsr], HPTD01_3694 [tsr], HPTD01_1313 [mcp], HPTD01_1314 [mcp], HPTD01_1315 [mcp], HPTD01_1378 [mcp], HPTD01_1651 [mcp], HPTD01_1762 [mcp], HPTD01_2022 [mcp], HPTD01_2126 [mcp], HPTD01_2567 [mcp], HPTD01_3226 [mcp]) + HPTD01_1039 [cheW]/HPTD01_1645 [cheW] activates HPTD01_1033 [cheY] and HPTD01_1035 [cheB]/HPTD01_1650 [cheB] by phosphorylation.
- HPTD01_1035 [cheB]/HPTD01_1650 [cheB] inhibits HPTD01_1037 [aer] group by demethylation.
- HPTD01_1036 [cheR]/HPTD01_1649 [cheR] activates HPTD01_1037 [aer] group by methylation.
- HPTD01_3075 [regB] activates HPTD01_3074 [regA] by phosphorylation.
- HPTD01_3074 [regA] induces expression of HPTD01_2648 [UQCRFS1], HPTD01_2649 [CYTB], HPTD01_2650 [CYC1], HPTD01_1938 [ccoN], HPTD01_1937 [ccoO], HPTD01_1936 [ccoQ], HPTD01_1935 [ccoP], HPTD01_3162 [cydA]/HPTD01_3284 [cydA] and HPTD01_3163 [cydB].
- HPTD01_1079 [flgM] inhibits HPTD01_1026 [fliA].

Genes
- HPTD01_1230: Phosphate regulon sensor protein PhoR (SphS) (EC [K07636; EC 2.7.13.3]
- HPTD01_1229: Phosphate regulon transcriptional regulatory protein PhoB (SphR) [K07657]
- HPTD01_1239: Phosphate ABC transporter, substrate-binding protein PstS (TC 3.A.1.7.1) [K02040]
- HPTD01_3706: Phosphate ABC transporter, substrate-binding protein PstS (TC 3.A.1.7.1) [K02040]
- HPTD01_1845: Two-component system sensor histidine kinase [K07639; EC 2.7.13.3]
- HPTD01_1844: Two-component transcriptional response regulator, OmpR family [K07661]
- HPTD01_2739: HtrA protease/chaperone protein [K04771; EC 3.4.21.107]
- HPTD01_1985: Sensory histidine kinase BaeS [K07642; EC 2.7.13.3]
- HPTD01_1984: Response regulator BaeR [K07664]
- HPTD01_1485: Putative two component system histidine kinase YedV [K07644; EC 2.7.13.3]
- HPTD01_1486: DNA-binding heavy metal response regulator [K07665]
- HPTD01_1198: Sensory histidine kinase QseC [K07645; EC 2.7.13.3]
- HPTD01_2384: hypothetical protein [K07645; EC 2.7.13.3]
- HPTD01_1199: Two-component system response regulator QseB [K07666]
- HPTD01_2383: Two-component transcriptional response regulator, OmpR family [K07666]
- HPTD01_1044: Flagellar transcriptional activator FlhD [K02403]
- HPTD01_1043: Flagellar transcriptional activator FlhC [K02402]
- HPTD01_1349: Flagellin FliC [K02406]
- HPTD01_1701: Flagellin FliC [K02406]
- HPTD01_1702: Flagellin FliC [K02406]
- HPTD01_1026: RNA polymerase sigma factor for flagellar operon [K02405]
- HPTD01_1025: Flagellar motor rotation protein MotA [K02556]
- HPTD01_1042: Flagellar motor rotation protein MotA [K02556]
- HPTD01_133: Flagellar motor rotation protein MotA [K02556]
- HPTD01_3561: Osmosensitive K+ channel histidine kinase KdpD [K07646; EC 2.7.13.3]
- HPTD01_3560: DNA-binding response regulator KdpE [K07667]
- HPTD01_3564: Potassium-transporting ATPase A chain (EC (TC 3.A [K01546]
- HPTD01_3563: Potassium-transporting ATPase B chain (EC (TC 3.A [K01547; EC 7.2.2.6]
- HPTD01_3562: Potassium-transporting ATPase C chain (EC (TC 3.A [K01548]
- HPTD01_1356: Tripartite tricarboxylate transporter TctA family [K07793]
- HPTD01_1355: hypothetical protein [K07794]
- HPTD01_1354: Tripartite tricarboxylate transporter TctC family [K07795]
- HPTD01_3264: Heme A synthase, cytochrome oxidase biogenesis protein Cox15-CtaA [K02259; EC 1.17.99.9]
- HPTD01_1153: Chromosomal replication initiator protein DnaA [K02313]
- HPTD01_2900: Manganese ABC transporter, periplasmic-binding protein SitA [K11601]
- HPTD01_2901: Zinc ABC transporter, ATP-binding protein ZnuC [K11603; EC 7.2.2.5]
- HPTD01_1353: Tricarboxylate transport transcriptional regulator TctD [K11638]
- HPTD01_1755: NAD-dependent malic enzyme (EC [K00027; EC 1.1.1.38]
- HPTD01_2860: Nitrate/nitrite sensor protein NarX [K07673; EC 2.7.13.3]
- HPTD01_2859: Nitrate/nitrite response regulator protein NarL [K07684]
- HPTD01_2867: Respiratory nitrate reductase alpha chain (EC [K00370; EC 1.7.5.1, 1.7.99.-]
- HPTD01_2868: Respiratory nitrate reductase beta chain (EC [K00371; EC 1.7.5.1, 1.7.99.-]
- HPTD01_2870: Respiratory nitrate reductase gamma chain (EC [K00374; EC 1.7.5.1, 1.7.99.-]
- HPTD01_2869: Respiratory nitrate reductase delta chain (EC [K00373]
- HPTD01_2878: Fumarate reductase flavoprotein subunit (EC [K00244; EC 1.3.5.1]
- HPTD01_2879: Fumarate reductase iron-sulfur protein (EC [K00245; EC 1.3.5.1]
- HPTD01_2880: Fumarate reductase subunit C [K00246]
- HPTD01_2881: Fumarate reductase subunit D [K00247]
- HPTD01_2747: Signal transduction histidine-protein kinase BarA (EC [K07678; EC 2.7.13.3]
- HPTD01_3729: BarA-associated response regulator UvrY (= GacA = SirA) [K07689]
- HPTD01_414: Carbon storage regulator [K03563]
- HPTD01_638: [Protein-PII] uridylyltransferase (EC / [Protein-PII]-UMP uridylyl-removing enzyme [K00990; EC 2.7.7.59]
- HPTD01_920: Nitrogen regulation protein NtrB (EC [K07708; EC 2.7.13.3]
- HPTD01_919: Nitrogen regulation protein NR(I), GlnG (=NtrC) [K07712]
- HPTD01_1588: glutamine synthetase family protein [K01915; EC 6.3.1.2]
- HPTD01_922: Glutamine synthetase type I (EC [K01915; EC 6.3.1.2]
- HPTD01_785: Two-component sensor CbrB: intrcellular carbon:nitrogen balance [K07713]
- HPTD01_881: Acetyl-CoA:acetoacetyl-CoA transferase, alpha subunit [K01034; EC 2.8.3.8, 2.8.3.9]
- HPTD01_1824: Short-chain fatty acids transporter [K02106]
- HPTD01_3675: 3-ketoacyl-CoA thiolase (EC @ Acetyl-CoA acetyltransferase (EC [K00626; EC 2.3.1.9]
- HPTD01_3693: 3-ketoacyl-CoA thiolase (EC @ Acetyl-CoA acetyltransferase (EC [K00626; EC 2.3.1.9]
- HPTD01_792: Acetyl-CoA acetyltransferase (EC [K00626; EC 2.3.1.9]
- HPTD01_1085: Signal transduction histidine kinase regulating C4-dicarboxylate transport system [K10125; EC 2.7.13.3]
- HPTD01_1086: Two-component transcriptional response regulator, AtoC family [K10126]
- HPTD01_2626: RNA polymerase sigma-54 factor RpoN [K03092]
- HPTD01_2987: pilus assembly protein PilA [K02650]
- HPTD01_2988: hypothetical protein [K02650]
- HPTD01_1036: Chemotaxis protein methyltransferase CheR (EC [K00575; EC 2.1.1.80]
- HPTD01_1649: Chemotaxis protein methyltransferase CheR (EC [K00575; EC 2.1.1.80]
- HPTD01_1313: Methyl-accepting chemotaxis protein I (serine chemoreceptor protein) [K03406]
- HPTD01_1314: Methyl-accepting chemotaxis sensor/transducer protein [K03406]
- HPTD01_1315: Methyl-accepting chemotaxis sensor/transducer protein [K03406]
- HPTD01_1378: Methyl-accepting chemotaxis sensor/transducer protein [K03406]
- HPTD01_1651: Methyl-accepting chemotaxis protein [K03406]
- HPTD01_1762: Methyl-accepting chemotaxis protein I (serine chemoreceptor protein) [K03406]
- HPTD01_2022: Methyl-accepting chemotaxis sensor/transducer protein [K03406]
- HPTD01_2126: hypothetical protein [K03406]
- HPTD01_2567: Methyl-accepting chemotaxis sensor/transducer protein [K03406]
- HPTD01_3226: Methyl-accepting chemotaxis protein [K03406]
- HPTD01_1034: Methyl-accepting chemotaxis sensor/transducer protein [K05874]
- HPTD01_1038: hypothetical protein [K05874]
- HPTD01_3623: Methyl-accepting chemotaxis protein I (serine chemoreceptor protein) [K05874]
- HPTD01_3694: hypothetical protein [K05874]
- HPTD01_1037: hypothetical protein [K03776]
- HPTD01_2399: Aerotaxis sensor receptor protein [K03776]
- HPTD01_1039: Positive regulator of CheA protein activity (CheW) [K03408]
- HPTD01_1645: hypothetical protein [K03408]
- HPTD01_1040: Signal transduction histidine kinase CheA [K03407; EC 2.7.13.3]
- HPTD01_1648: Signal transduction histidine kinase CheA [K03407; EC 2.7.13.3]
- HPTD01_1033: Chemotaxis regulator - transmits chemoreceptor signals to flagellar motor components CheY [K03413]
- HPTD01_1035: Chemotaxis response regulator protein-glutamate methylesterase CheB (EC [K03412; EC 3.1.1.61, 3.5.1.44]
- HPTD01_1650: Chemotaxis response regulator protein-glutamate methylesterase CheB (EC [K03412; EC 3.1.1.61, 3.5.1.44]
- HPTD01_1241: TRAP transporter solute receptor, unknown substrate 6 [K11688]
- HPTD01_1276: TRAP transporter solute receptor, unknown substrate 6 [K11688]
- HPTD01_1283: Ectoine/hydroxyectoine TRAP transporter substrate-binding periplasmic protein TeaA [K11688]
- HPTD01_1381: TRAP-type C4-dicarboxylate transport system, periplasmic component [K11688]
- HPTD01_141: TRAP-type C4-dicarboxylate transport system, periplasmic component [K11688]
- HPTD01_1410: hypothetical protein [K11688]
- HPTD01_1422: TRAP transporter solute receptor, unknown substrate 3 [K11688]
- HPTD01_1531: TRAP transporter solute receptor, unknown substrate 5 [K11688]
- HPTD01_1807: TRAP-type C4-dicarboxylate transport system, periplasmic component [K11688]
- HPTD01_1965: TRAP-type C4-dicarboxylate transport system, periplasmic component [K11688]
- HPTD01_2210: TRAP-type C4-dicarboxylate transport system, periplasmic component [K11688]
- HPTD01_2525: hypothetical protein [K11688]
- HPTD01_2883: hypothetical protein [K11688]
- HPTD01_477: TRAP dicarboxylate transporter, DctP subunit [K11688]
- HPTD01_717: TRAP-type C4-dicarboxylate transport system, periplasmic component [K11688]
- HPTD01_1274: TRAP dicarboxylate transporter, DctQ subunit, unknown substrate 6 [K11689]
- HPTD01_1284: Ectoine/hydroxyectoine TRAP transporter small permease protein TeaB [K11689]
- HPTD01_1380: C4-dicarboxylate transport system permease small protein [K11689]
- HPTD01_140: hypothetical protein [K11689]
- HPTD01_1423: hypothetical protein [K11689]
- HPTD01_1532: TRAP dicarboxylate transporter, DctQ subunit, unknown substrate 5 [K11689]
- HPTD01_1806: TRAP-type C4-dicarboxylate transport system, small permease component [K11689]
- HPTD01_1966: TRAP-type transport system, small permease component, predicted N-acetylneuraminate transporter [K11689]
- HPTD01_2211: TRAP-type transport system, small permease component, predicted N-acetylneuraminate transporter [K11689]
- HPTD01_2524: TRAP-type C4-dicarboxylate transport system, small permease component [K11689]
- HPTD01_2885: Tripartite ATP-independent periplasmic transporter, DctQ component [K11689]
- HPTD01_476: hypothetical protein [K11689]
- HPTD01_716: TRAP-type transport system, small permease component, predicted N-acetylneuraminate transporter [K11689]
- HPTD01_1275: TRAP dicarboxylate transporter, DctM subunit, unknown substrate 6 [K11690]
- HPTD01_1285: Ectoine/hydroxyectoine TRAP transporter large permease protein TeaC [K11690]
- HPTD01_1379: TRAP-type C4-dicarboxylate transport system, large permease component [K11690]
- HPTD01_139: TRAP-type C4-dicarboxylate transport system, large permease component [K11690]
- HPTD01_1424: TRAP dicarboxylate transporter, DctM subunit, unknown substrate 3 [K11690]
- HPTD01_1533: TRAP dicarboxylate transporter, DctM subunit, unknown substrate 5 [K11690]
- HPTD01_1805: TRAP-type C4-dicarboxylate transport system, large permease component [K11690]
- HPTD01_1967: TRAP-type C4-dicarboxylate transport system, large permease component [K11690]
- HPTD01_2212: TRAP-type C4-dicarboxylate transport system, large permease component [K11690]
- HPTD01_2523: TRAP-type C4-dicarboxylate transport system, large permease component [K11690]
- HPTD01_2884: TRAP-type C4-dicarboxylate transport system, large permease component [K11690]
- HPTD01_475: TRAP-type C4-dicarboxylate transport system, large permease component [K11690]
- HPTD01_715: TRAP-type C4-dicarboxylate transport system, large permease component [K11690]
- HPTD01_3467: Glutaminase (EC [K01425; EC 3.5.1.2]
- HPTD01_3075: Sensor histidine kinase PrrB (RegB) (EC [K15011; EC 2.7.13.3]
- HPTD01_3074: Dna binding response regulator PrrA (RegA) [K15012]
- HPTD01_2648: Ubiquinol-cytochrome C reductase iron-sulfur subunit (EC [K00411; EC 7.1.1.8]
- HPTD01_2649: Ubiquinol-cytochrome C reductase, cytochrome B subunit (EC [K00412]
- HPTD01_2650: Ubiquinol-cytochrome C reductase, cytochrome C1 subunit [K00413]
- HPTD01_1938: Cytochrome c oxidase (cbb3-type) subunit CcoN (EC [K00404; EC 7.1.1.9]
- HPTD01_1937: Cytochrome c oxidase (cbb3-type) subunit CcoO (EC [K00405]
- HPTD01_1936: Cytochrome c oxidase (cbb3-type) subunit CcoQ (EC [K00407]
- HPTD01_1935: Cytochrome c oxidase (cbb3-type) subunit CcoP (EC [K00406]
- HPTD01_3162: Cytochrome d ubiquinol oxidase subunit I (EC [K00425; EC 7.1.1.7]
- HPTD01_3284: Cytochrome d ubiquinol oxidase subunit I (EC [K00425; EC 7.1.1.7]
- HPTD01_3163: Cytochrome d ubiquinol oxidase subunit II (EC [K00426; EC 7.1.1.7]
- HPTD01_110: Outer membrane channel TolC (OpmH) [K12340]
- HPTD01_1252: hypothetical protein [K12340]
- HPTD01_2689: Low molecular weight protein tyrosine phosphatase (EC [K25307; EC 3.1.3.48]
- HPTD01_2461: UDP-N-acetylglucosamine 2-epimerase (EC [K01791; EC 5.1.3.14]
- HPTD01_2462: UDP-N-acetyl-D-mannosamine dehydrogenase (EC [K02472; EC 1.1.1.336]
- HPTD01_1976: sensory box histidine kinase/response regulator [K20975; EC 2.7.13.3]
- HPTD01_1079: anti-sigma-28 factor, FlgM [K02398]
